filtered-Reactions.tbl (DriesClose/Validation-PaRMMoSaHN): S-adenosyl-L-methionine salvage I
Organism: an organism or community that the file does not name
9 reactions and 4 genes.

1. S-Adenosyl-L-homocysteine homocysteinylribohydrolase, EC 3.2.2.9
   H2O + S-Adenosyl-homocysteine <-> Adenine + S-Ribosylhomocysteine  (cytosol)
   Genes: EABAIN_10520

2. Methylthioadenosine methylthioribohydrolase, EC 3.2.2.9, 3.2.2.16
   H2O + 5-Methylthioadenosine <-> Adenine + 5-Methylthio-D-ribose  (cytosol)
   Genes: EABAIN_10520

3. 5'-deoxyadenosine nuclosidase, EC 3.2.2.9
   H2O + 5'-Deoxyadenosine <-> Adenine + 5'-deoxyribose  (cytosol)
   Genes: EABAIN_10520

4. S-(5-deoxy-D-ribos-5-yl)-L-homocysteine homocysteine-lyase, EC 4.4.1.21, 3.13.1.2
   H2O + S-Ribosylhomocysteine <-> D-Ribose + Homocysteine  (cytosol)
   Genes: EABAIN_01530

5. 5-Methyltetrahydropteroyltri-L-glutamate:L-homocysteine S-methyltransferase, EC 2.1.1.14
   Homocysteine + 5-Methyltetrahydropteroyltri-L-glutamate -> L-Methionine + Tetrahydropteroyltri-L-glutamate  (cytosol)
   Genes: EABAIN_06750

6. ATP:L-methionine S-adenosyltransferase, EC 2.5.1.6, 2.4.2.13
   H2O + ATP + L-Methionine -> PPi + Phosphate + H+ + S-Adenosyl-L-methionine  (cytosol)
   Genes: EABAIN_10630

7. 5-methyltetrahydropteroyltri-L-glutamate:L-selenohomocysteine Se-methyltransferase, EC 2.1.1.14
   5-Methyltetrahydropteroyltri-L-glutamate + Selenohomocysteine <-> Tetrahydropteroyltri-L-glutamate + Selenomethionine  (cytosol)
   Genes: EABAIN_06750

8. ATP:L-selenomethione S-adenosyltransferase, EC 2.5.1.6, 2.4.2.13
   H2O + ATP + Selenomethionine -> PPi + Phosphate + H+ + Se-Adenosylselenomethionine  (cytosol)
   Genes: EABAIN_10630

9. S-ribosylhomocysteine lyase, EC 4.4.1.21, 3.13.1.2
   S-Ribosylhomocysteine <-> Homocysteine + 4-5-dihydroxy-2-3-pentanedione  (cytosol)
   Genes: EABAIN_01530

Genes: EABAIN_10630, EABAIN_10520, EABAIN_01530, EABAIN_06750